One subsystem of Mergem of iABA974 (mergem v1.1.0) (AzizBenA/iABA974_SoF1_GEM), a genome-scale metabolic model of an organism or community that the file does not name: 14 reactions and 13 genes.
The model file names no subsystems; reactions are grouped by the subsystem or pathway that their identifiers have in BiGG, VMH, KEGG or MetaCyc, so a group may be only a fragment of its pathway.

- Sedoheptulose 1,7-bisphosphate <-> Dihydroxyacetone phosphate + D-Erythrose 4-phosphate in the cytosol. Sedoheptulose 1,7-bisphosphate D-glyceraldehyde-3-phosphate-lyase (EC 4.1.2.13), encoded by AAFOLC_04140. Rhea 30167, 30168; KEGG R01829; MetaNetX MNXR99461, MNXR146784.
- Glyceraldehyde 3-phosphate + Sedoheptulose 7-phosphate <-> D-Erythrose 4-phosphate + D-Fructose 6-phosphate in the cytosol. Transaldolase (EC 2.2.1.2), encoded by AAFOLC_07840. Rhea 17053, 17054; KEGG R01827; MetaNetX MNXR104715, MNXR146502.
- D-Erythrose 4-phosphate + D-Xylulose 5-phosphate <-> D-Fructose 6-phosphate + Glyceraldehyde 3-phosphate in the cytosol. Transketolase (EC 2.2.1.1), encoded by AAFOLC_04145 or AAFOLC_09460. Rhea 27626, 27627; KEGG R01830; MetaNetX MNXR104869, MNXR146556.
- Alpha-D-Ribose 5-phosphate + D-Xylulose 5-phosphate <-> Glyceraldehyde 3-phosphate + Sedoheptulose 7-phosphate in the cytosol. Transketolase (EC 2.2.1.1), encoded by AAFOLC_04145 or AAFOLC_09460. MetaNetX MNXR104868.
- Sedoheptulose 1,7-bisphosphate + H2O <-> Sedoheptulose 7-phosphate + Phosphate in the cytosol. Sedoheptulose-bisphosphatase (EC 3.1.3.37), encoded by AAFOLC_14085. Rhea 17463, 17464; KEGG R01845; MetaNetX MNXR104279, MNXR146377.
- D-Glucose 6-phosphate + NADP+ <-> 6-phospho-D-glucono-1,5-lactone + H+ + NADPH in the cytosol. Glucose 6-phosphate dehydrogenase (EC 1.1.1.363, 1.1.1.49), encoded by AAFOLC_09180. Rhea 15841, 15842; KEGG R00835; MetaNetX MNXR99907, MNXR192434.
- 6-phospho-D-glucono-1,5-lactone + H2O -> 6-Phospho-D-gluconate + H+ in the cytosol. 6-phosphogluconolactonase (EC 3.1.1.31), encoded by AAFOLC_09175. Rhea 12556, 12557; KEGG R02035; MetaNetX MNXR102539, MNXR188641.
- 6-Phospho-D-gluconate -> 2-Dehydro-3-deoxy-D-gluconate 6-phosphate + H2O in the cytosol. 6-phosphogluconate dehydratase (EC 4.2.1.12), encoded by AAFOLC_05155. Rhea 17277, 17278; KEGG R02036; MetaNetX MNXR97898.
- 2-Dehydro-3-deoxy-D-gluconate 6-phosphate -> Glyceraldehyde 3-phosphate + Pyruvate in the cytosol. 2-dehydro-3-deoxy-phosphogluconate aldolase (EC 4.1.2.14, 4.1.2.55), encoded by AAFOLC_11015. Rhea 17089, 17090; KEGG R05605; MetaNetX MNXR97897, MNXR153444.
- 6-Phospho-D-gluconate + NADP+ -> CO2 + NADPH + D-Ribulose 5-phosphate in the cytosol. Phosphogluconate dehydrogenase (EC 1.1.1.351, 1.1.1.44), encoded by AAFOLC_22470. Rhea 10116, 10117; KEGG R01528; MetaNetX MNXR100389.
- D-Ribulose 5-phosphate <-> D-Xylulose 5-phosphate in the cytosol. Ribulose 5-phosphate 3-epimerase (EC 5.1.3.1), encoded by AAFOLC_04135. Rhea 13677, 13678; KEGG R01529; MetaNetX MNXR104083.
- Alpha-D-Ribose 5-phosphate <-> D-Ribulose 5-phosphate in the cytosol. Ribose-5-phosphate isomerase (EC 5.3.1.6), encoded by AAFOLC_09810. MetaNetX MNXR104084, MNXR189850.
- D-Glucose 6-phosphate <-> Beta D glucose 6 phosphate in the cytosol. Glucose 6 phosphate isomerase (EC 5.1.3.15, 5.3.1.9), encoded by AAFOLC_09170. Rhea 16249, 16250; MetaNetX MNXR99909, MNXR99911.
- Beta D glucose 6 phosphate + NADP+ -> 6-phospho-D-glucono-1,5-lactone + H+ + NADPH in the cytosol. Beta-D-Glucose-6-phosphate NADP+ 1-oxoreductase (EC 1.1.1.363, 1.1.1.49), encoded by AAFOLC_09180. Rhea 38218, 38217; KEGG R02736; MetaNetX MNXR99903, MNXR99906.

Subsystem: Pentose phosphate pathway